Murein Recycling in an organism or community that the file does not name
Subsystem of GCF_001421705 (apachecolab/GEM-Generation-Pipeline), a genome-scale metabolic model of an organism or community that the file does not name. It holds 34 reactions and 35 genes.
The model file names no subsystems; reactions are grouped by the subsystem or pathway that their identifiers have in BiGG, VMH, KEGG or MetaCyc, so a group may be only a fragment of its pathway.

1. Murein D,D-endopeptidase (murein3px4p) (periplasm) (MDDEP2pp)
   H2O + Two disacharide linked murein units, tripeptide crosslinked tetrapeptide (A2pm->D-ala) (middle of chain) → Two linked disacharide tetrapeptide and tripeptide murein units (uncrosslinked, middle of chain)  (periplasm)
   Genes: WP_055833018.1 or WP_055835151.1 or WP_055838021.1 or WP_236698367.1

2. Murein lytic transglycosylase (murein4p3p) (periplasm) (MLTGY2pp)
   Two linked disacharide tetrapeptide and tripeptide murein units (uncrosslinked, middle of chain) → N-Acetyl-D-glucosamine(anhydrous)N-Acetylmuramyl-tripeptide + N-Acetyl-D-glucosamine(anhydrous)N-Acetylmuramyl-tetrapeptide  (periplasm)
   Genes: WP_055833089.1 or WP_055839257.1 or WP_055840699.1 or WP_055842070.1 or WP_082448185.1 or WP_236698336.1 or WP_236698432.1 or WP_236698515.1

3. N-Acetyl-D-glucosamine(anhydrous)N-Acetylmuramyl-tripeptide amidase (periplasm) (AGM3PApp)
   N-Acetyl-D-glucosamine(anhydrous)N-Acetylmuramyl-tripeptide + H2O → L-alanine-D-glutamate-meso-2,6-diaminoheptanedioate + N-Acetyl-D-glucosamine(anhydrous)N-Acetylmuramic acid  (periplasm)
   Genes: WP_055833689.1

4. Tripeptide (LalaDgluMdap) transport via ABC system (periplasm) (3PEPTabcpp)
   L-alanine-D-glutamate-meso-2,6-diaminoheptanedioate [periplasm] + ATP [cytosol] + H2O [cytosol] → L-alanine-D-glutamate-meso-2,6-diaminoheptanedioate [cytosol] + ADP [cytosol] + H+ [cytosol] + Phosphate [cytosol]
   Genes: WP_055838596.1 or WP_055838599.1 or WP_082448293.1 or WP_236698398.1 or (WP_055840051.1 and WP_055840053.1) or (WP_055838596.1 and WP_082448293.1 and WP_236698398.1)

5. L-alanyl-gamma-D-glutamyl-meso-diaminopimelate hydrolase (LADGMDH)
   L-alanine-D-glutamate-meso-2,6-diaminoheptanedioate + H2O → Meso-2,6-Diaminoheptanedioate + L-alanine-D-glutamate  (cytosol)
   Genes: WP_236698329.1

6. L-alanyl-gamma-glutamate epimerase (ALAGLUE), EC 5.1.1.20
   L-alanine-D-glutamate ⇌ L-alanine-L-glutamate  (cytosol)

7. L-alanyl-gamma-L-glutamate peptidase (LALGP), EC 3.4.13.18
   L-alanine-L-glutamate + H2O → L-Alanine + L-Glutamate  (cytosol)
   Genes: WP_055838794.1 or WP_055842418.1

8. UDP-N-acetylmuramate:L-alanyl-gamma-D-glutamyl-meso-diaminopimelate ligase (UM3PL)
   L-alanine-D-glutamate-meso-2,6-diaminoheptanedioate + ATP + UDP-N-acetylmuramate → ADP + H+ + Phosphate + UDP-N-acetylmuramoyl-L-alanyl-D-gamma-glutamyl-meso-2,6-diaminopimelate  (cytosol)
   Genes: WP_055843146.1

9. GlcNAc-anhMurNAc transport in via proton symport (periplasm) (AGMt2pp)
   N-Acetyl-D-glucosamine(anhydrous)N-Acetylmuramic acid [periplasm] + H+ [periplasm] → N-Acetyl-D-glucosamine(anhydrous)N-Acetylmuramic acid [cytosol] + H+ [cytosol]
   Genes: WP_055837541.1

10. N-Acetyl-D-glucosamine(anhydrous)N-Acetylmuramyl beta -1,4-N-acetylglucosaminidase (AGMH)
   N-Acetyl-D-glucosamine(anhydrous)N-Acetylmuramic acid + H2O → N-Acetyl-D-glucosamine + 1,6-anhydrous-N-Acetylmuramate  (cytosol)
   Genes: WP_055843426.1

11. N-acetylglucosamine kinase (ACGAMK), EC 2.7.1.59
   N-Acetyl-D-glucosamine + ATP → N-Acetyl-D-glucosamine 6-phosphate + ADP + H+  (cytosol)

12. 1,6-anhydrous-N-Acetylmuramate kinase (ANHMK)
   1,6-anhydrous-N-Acetylmuramate + ATP + H2O → N-acetylmuramate 6-phosphate + ADP + H+  (cytosol)
   Genes: WP_055835154.1

13. GlcNAc-anhMurNAc tripeptide transport in via proton symport (periplasm) (AGM3Pt2pp)
   N-Acetyl-D-glucosamine(anhydrous)N-Acetylmuramyl-tripeptide [periplasm] + H+ [periplasm] → N-Acetyl-D-glucosamine(anhydrous)N-Acetylmuramyl-tripeptide [cytosol] + H+ [cytosol]
   Genes: WP_055837541.1

14. N-Acetyl-D-glucosamine(anhydrous)N-Acetylmuramyl-tripeptide amidase (AGM3PA)
   N-Acetyl-D-glucosamine(anhydrous)N-Acetylmuramyl-tripeptide + H2O → L-alanine-D-glutamate-meso-2,6-diaminoheptanedioate + N-Acetyl-D-glucosamine(anhydrous)N-Acetylmuramic acid  (cytosol)
   Genes: WP_055843165.1

15. N-Acetyl-D-glucosamine(anhydrous)N-Acetylmuramyl-tripeptide beta -1,4-N-acetylglucosaminidase (AGM3PH)
   N-Acetyl-D-glucosamine(anhydrous)N-Acetylmuramyl-tripeptide + H2O → N-Acetyl-D-glucosamine + 1,6-anhydrous-N-Acetylmuramyl-tripeptide  (cytosol)
   Genes: WP_055843426.1

16. Anhydrous-N-Acetylmuramyl-tripeptide amidase (AM3PA)
   1,6-anhydrous-N-Acetylmuramyl-tripeptide + H2O → L-alanine-D-glutamate-meso-2,6-diaminoheptanedioate + 1,6-anhydrous-N-Acetylmuramate  (cytosol)
   Genes: WP_055843165.1

17. N-Acetyl-D-glucosamine(anhydrous)N-Acetylmuramyl-tetrapeptide amidase (periplasm) (AGM4PApp)
   N-Acetyl-D-glucosamine(anhydrous)N-Acetylmuramyl-tetrapeptide + H2O → L-alanine-D-glutamate-meso-2,6-diaminoheptanedioate-D-alanine + N-Acetyl-D-glucosamine(anhydrous)N-Acetylmuramic acid  (periplasm)
   Genes: WP_055833689.1

18. Tetrapeptide (LalaDgluMdapDala) transport via ABC system (periplasm) (4PEPTabcpp)
   L-alanine-D-glutamate-meso-2,6-diaminoheptanedioate-D-alanine [periplasm] + ATP [cytosol] + H2O [cytosol] → L-alanine-D-glutamate-meso-2,6-diaminoheptanedioate-D-alanine [cytosol] + ADP [cytosol] + H+ [cytosol] + Phosphate [cytosol]
   Genes: WP_055838596.1 or WP_055838599.1 or WP_082448293.1 or WP_236698398.1 or (WP_055840051.1 and WP_055840053.1) or (WP_055836521.1 and WP_055840051.1 and WP_055840053.1) or (WP_055838596.1 and WP_082448293.1 and WP_236698398.1)

19. Tetrapeptide L,D-carboxypeptidase (4PCP)
   L-alanine-D-glutamate-meso-2,6-diaminoheptanedioate-D-alanine + H2O → L-alanine-D-glutamate-meso-2,6-diaminoheptanedioate + D-Alanine  (cytosol)
   Genes: WP_055838529.1

20. UDP-N-acetylmuramate:L-alanyl-gamma-D-glutamyl-meso-diaminopimelate-D-alanine ligase (UM4PL)
   L-alanine-D-glutamate-meso-2,6-diaminoheptanedioate-D-alanine + ATP + UDP-N-acetylmuramate → ADP + H+ + Phosphate + UDP-N-acetylmuramoyl-L-alanyl-D-gamma-glutamyl-meso-2,6-diaminopimelate-D-alanine  (cytosol)
   Genes: WP_055843146.1

21. UDP-N-acetylmuramoyl-L-alanyl-D-gamma-glutamyl-meso-2,6-diaminopimelate-D-alanine L,D-carboxypeptidase (UM4PCP)
   H2O + UDP-N-acetylmuramoyl-L-alanyl-D-gamma-glutamyl-meso-2,6-diaminopimelate-D-alanine → D-Alanine + UDP-N-acetylmuramoyl-L-alanyl-D-gamma-glutamyl-meso-2,6-diaminopimelate  (cytosol)
   Genes: WP_055838529.1

22. GlcNAc-anhMurNAc tetrapeptide transport in via proton symport (periplasm) (AGM4Pt2pp)
   N-Acetyl-D-glucosamine(anhydrous)N-Acetylmuramyl-tetrapeptide [periplasm] + H+ [periplasm] → N-Acetyl-D-glucosamine(anhydrous)N-Acetylmuramyl-tetrapeptide [cytosol] + H+ [cytosol]
   Genes: WP_055837541.1

23. N-Acetyl-D-glucosamine(anhydrous)N-Acetylmuramyl-tetrapeptide amidase (AGM4PA)
   N-Acetyl-D-glucosamine(anhydrous)N-Acetylmuramyl-tetrapeptide + H2O → L-alanine-D-glutamate-meso-2,6-diaminoheptanedioate-D-alanine + N-Acetyl-D-glucosamine(anhydrous)N-Acetylmuramic acid  (cytosol)
   Genes: WP_055843165.1

24. N-Acetyl-D-glucosamine(anhydrous)N-Acetylmuramyl-tetrapeptide L,D-carboxypeptidase (AGM4PCP)
   N-Acetyl-D-glucosamine(anhydrous)N-Acetylmuramyl-tetrapeptide + H2O → D-Alanine + N-Acetyl-D-glucosamine(anhydrous)N-Acetylmuramyl-tripeptide  (cytosol)
   Genes: WP_055838529.1

25. N-Acetyl-D-glucosamine(anhydrous)N-Acetylmuramyl-tetrapeptide beta -1,4-N-acetylglucosaminidase (AGM4PH)
   N-Acetyl-D-glucosamine(anhydrous)N-Acetylmuramyl-tetrapeptide + H2O → N-Acetyl-D-glucosamine + 1,6-anhydrous-N-Acetylmuramyl-tetrapeptide  (cytosol)
   Genes: WP_055843426.1

26. Anhydrous-N-Acetylmuramyl-tetrapeptide amidase (AM4PA)
   1,6-anhydrous-N-Acetylmuramyl-tetrapeptide + H2O → L-alanine-D-glutamate-meso-2,6-diaminoheptanedioate-D-alanine + 1,6-anhydrous-N-Acetylmuramate  (cytosol)
   Genes: WP_055843165.1

27. Anhydrous-N-Acetylmuramyl-tetrapeptide L,D-carboxypeptidase (AM4PCP)
   1,6-anhydrous-N-Acetylmuramyl-tetrapeptide + H2O → D-Alanine + 1,6-anhydrous-N-Acetylmuramyl-tripeptide  (cytosol)
   Genes: WP_055838529.1

28. Murein D,D-endopeptidase (murein5px4p) (periplasm) (MDDEP3pp)
   H2O + Two disacharide linked murein units, pentapeptide crosslinked tetrapeptide (A2pm->D-ala) (middle of chain) → Two linked disacharide pentapeptide and tetrapeptide murein units (uncrosslinked, middle of chain)  (periplasm)
   Genes: WP_055833018.1 or WP_055835151.1 or WP_055838021.1 or WP_236698367.1

29. Murein D,D-endopeptidase (murein4px4px4p) (periplasm) (MDDEP4pp)
   H2O + Three disacharide linked murein units (tetrapeptide crosslinked tetrapeptide (A2pm->D-ala) & tetrapeptide corsslinked tetrapeptide (A2pm->D-ala)) (middle of chain) → Three disacharide linked murein units (tetrapeptide crosslinked tetrapeptide (A2pm->D-ala), one uncrosslinked tetrapaptide) (middle of chain)  (periplasm)
   Genes: WP_055833018.1 or WP_055835151.1 or WP_055838021.1 or WP_236698367.1

30. Murein lytic transglycosylase (murein4px4p4p) (periplasm) (MLTGY4pp)
   Three disacharide linked murein units (tetrapeptide crosslinked tetrapeptide (A2pm->D-ala), one uncrosslinked tetrapaptide) (middle of chain) → N-Acetyl-D-glucosamine(anhydrous)N-Acetylmuramyl-tetrapeptide + Two disacharide linked murein units, tetrapeptide corsslinked tetrapeptide (A2pm->D-ala) (middle of chain)  (periplasm)
   Genes: WP_055833089.1 or WP_055839257.1 or WP_055840699.1 or WP_055842070.1 or WP_082448185.1 or WP_236698336.1 or WP_236698432.1 or WP_236698515.1

31. Murein D,D-endopeptidase (murein4px4p) (periplasm) (MDDEP1pp)
   H2O + Two disacharide linked murein units, tetrapeptide corsslinked tetrapeptide (A2pm->D-ala) (middle of chain) → Two linked disacharide tetrapeptide murein units (uncrosslinked, middle of chain)  (periplasm)
   Genes: WP_055833018.1 or WP_055835151.1 or WP_055838021.1 or WP_236698367.1

32. Murein lytic transglycosylase (murein4p4p) (periplasm) (MLTGY1pp)
   Two linked disacharide tetrapeptide murein units (uncrosslinked, middle of chain) → 2 N-Acetyl-D-glucosamine(anhydrous)N-Acetylmuramyl-tetrapeptide  (periplasm)
   Genes: WP_055833089.1 or WP_055839257.1 or WP_055840699.1 or WP_055842070.1 or WP_082448185.1 or WP_236698336.1 or WP_236698432.1 or WP_236698515.1

33. Murein L,D-endopeptidase (murein5px3p) (periplasm) (MLDEP2pp)
   H2O + Two disacharide linked murein units, pentapeptide corsslinked tripeptide (A2pm->A2pm) (middle of chain) → Two linked disacharide pentapeptide and tripeptide murein units (uncrosslinked, middle of chain)  (periplasm)
   Genes: WP_055834881.1 or WP_055834884.1 or WP_055840765.1 or WP_055842134.1 or WP_082448494.1 or WP_236698536.1

34. Murein lytic transglycosylase (murein3p3p) (periplasm) (MLTGY3pp)
   Two linked disacharide tripeptide murein units (uncrosslinked, middle of chain) → 2 N-Acetyl-D-glucosamine(anhydrous)N-Acetylmuramyl-tripeptide  (periplasm)
   Genes: WP_055833089.1 or WP_055839257.1 or WP_055840699.1 or WP_055842070.1 or WP_082448185.1 or WP_236698336.1 or WP_236698432.1 or WP_236698515.1

Genes: WP_055838596.1, WP_055838599.1, WP_082448293.1, WP_236698398.1, WP_055840051.1, WP_055840053.1, WP_055838529.1, WP_055836521.1, WP_055843165.1, WP_055833689.1, WP_055843426.1, WP_055837541.1, WP_055835154.1, WP_236698329.1, WP_055838794.1, WP_055842418.1, WP_055833018.1, WP_055835151.1, WP_055838021.1, WP_236698367.1, WP_055834881.1, WP_055834884.1, WP_055840765.1, WP_055842134.1, WP_082448494.1, WP_236698536.1, WP_055833089.1, WP_055839257.1, WP_055840699.1, WP_055842070.1, WP_082448185.1, WP_236698336.1, WP_236698432.1, WP_236698515.1, WP_055843146.1